Path2Models BMID000000140801: Biosynthesis of ansamycins
Organism: Nitratiruptor sp. (strain SB155-2)
1 reaction and 1 gene.
The model assigns no subsystems; reactions are grouped by the KEGG pathway of their KEGG reaction, so a group may be only a fragment of its pathway. Arrows are two-way because the pipeline did not curate directions.

1. sedoheptulose-7-phosphate:D-glyceraldehyde-3-phosphate glycolaldehydetransferase (MNXR60191_i), EC 2.2.1.-, 2.2.1.1
   sedoheptulose 7-phosphate(2-) + 1-deoxy-1-imino-D-erythrose 4-phosphate <=> 3-amino-3-deoxy-D-fructose 6-phosphate + D-ribose 5-phosphate  (intracellular)
   Genes: NIS_0258